One subsystem of R. opacus model B (LBLQMM/RhodococcusGSM), a genome-scale metabolic model of an organism or community that the file does not name: 57 reactions and 52 genes.
The model file names no subsystems; reactions are grouped by the subsystem or pathway that their identifiers have in BiGG, VMH, KEGG or MetaCyc, so a group may be only a fragment of its pathway.

1. 4 aminobutyrate reversible transport in via proton symport
   4-Aminobutanoate [extracellular space] + H+ [extracellular space] <=> 4-Aminobutanoate [cytosol] + H+ [cytosol]
   Genes: WP_005246592.1 or WP_005251210.1

2. Acetoacetate transport via proton symport
   Acetoacetate [extracellular space] + H+ [extracellular space] <=> Acetoacetate [cytosol] + H+ [cytosol]
   Genes: WP_005251827.1

3. Acetaldehyde reversible transport
   Acetaldehyde [extracellular space] <=> Acetaldehyde [cytosol]
   Genes: none (spontaneous)

4. N-acetyl-D-mannosamine transport via PTS
   Phosphoenolpyruvate [cytosol] + N-Acetyl-D-mannosamine [extracellular space] => N-Acetyl-D-mannosamine 6-phosphate [cytosol] + Pyruvate [cytosol]
   Genes: WP_025432990.1

5. N-acetylneuraminate proton symport
   N-Acetylneuraminate [extracellular space] + H+ [extracellular space] => N-Acetylneuraminate [cytosol] + H+ [cytosol]
   Genes: WP_005245604.1 or WP_005249307.1

6. L alanine reversible transport via proton symport
   L-Alanine [extracellular space] + H+ [extracellular space] <=> L-Alanine [cytosol] + H+ [cytosol]
   Genes: WP_005250600.1 or WP_005251594.1

7. L arganine reversible transport via proton symport
   L-Arginine [extracellular space] + H+ [extracellular space] => L-Arginine [cytosol] + H+ [cytosol]
   Genes: WP_005240049.1 or WP_025433612.1

8. ARGtiDF
   L-Arginine [extracellular space] <=> L-Arginine [cytosol]
   Genes: WP_025433611.1

9. Aspartate transport via proton symport (2 H)
   L-Aspartate [extracellular space] + 2 H+ [extracellular space] => L-Aspartate [cytosol] + 2 H+ [cytosol]
   Genes: WP_005244433.1

10. Butyrate transport via proton symport, reversible
   Butyrate (n-C4:0) [extracellular space] + H+ [extracellular space] <=> Butyrate (n-C4:0) [cytosol] + H+ [cytosol]
   Genes: WP_005251827.1

11. Benzoate transport (diffusion)
   Benzoate [extracellular space] <=> Benzoate [cytosol]
   Genes: none (spontaneous)

12. CAATPS
   ATP [cytosol] + 2 Calcium [cytosol] + H2O [cytosol] => ADP [cytosol] + Phosphate [cytosol] + 2 Calcium [extracellular space] + H+ [extracellular space]
   Genes: WP_037182701.1

13. Choline transport via proton symport
   Choline [extracellular space] + H+ [extracellular space] <=> Choline [cytosol] + H+ [cytosol]
   Genes: WP_025431781.1

14. Citrate reversible transport via symport
   Citrate [extracellular space] + H+ [extracellular space] => Citrate [cytosol] + H+ [cytosol]
   Genes: WP_025431623.1

15. CO2 transporter via diffusion
   CO2 [extracellular space] <=> CO2 [cytosol]
   Genes: none (spontaneous)

16. CO transporter via diffusion
   Carbon monoxide [cytosol] <=> Carbon monoxide [extracellular space]

17. Carnitine/butyrobetaine antiporter
   Gamma-butyrobetaine [cytosol] + L-Carnitine [extracellular space] => L-Carnitine [cytosol] + Gamma-butyrobetaine [extracellular space]

18. Deoxyadenosine transport in via proton symport
   Deoxyadenosine [extracellular space] + H+ [extracellular space] => Deoxyadenosine [cytosol] + H+ [cytosol]
   Genes: WP_005244607.1 or WP_143767469.1

19. Deoxycytidine transport in via proton symport
   Deoxycytidine [extracellular space] + H+ [extracellular space] => Deoxycytidine [cytosol] + H+ [cytosol]
   Genes: WP_143767469.1

20. Deoxyguanosine transport in via proton symport
   Deoxyguanosine [extracellular space] + H+ [extracellular space] => Deoxyguanosine [cytosol] + H+ [cytosol]
   Genes: WP_143767469.1

21. Deoxyinosine transport in via proton symport
   Deoxyinosine [extracellular space] + H+ [extracellular space] => Deoxyinosine [cytosol] + H+ [cytosol]
   Genes: WP_143767469.1

22. Deoxyribose transport via ABC system
   ATP [cytosol] + H2O [cytosol] + Deoxyribose [extracellular space] => ADP [cytosol] + H+ [cytosol] + Phosphate [cytosol] + Deoxyribose [cytosol]
   Genes: WP_005242938.1 and WP_005242941.1 and WP_005248814.1 and WP_025431785.1

23. Deoxyuridine transport in via proton symport
   Deoxyuridine [extracellular space] + H+ [extracellular space] => Deoxyuridine [cytosol] + H+ [cytosol]
   Genes: WP_143767469.1

24. Fructose transport via PEP:Pyr PTS (f6p generating)
   Phosphoenolpyruvate [cytosol] + D-Fructose [extracellular space] => D-Fructose 6-phosphate [cytosol] + Pyruvate [cytosol]
   Genes: WP_025432990.1

25. Fumarate transport via proton symport (2 H)
   Fumarate [extracellular space] + 2 H+ [extracellular space] => Fumarate [cytosol] + 2 H+ [cytosol]
   Genes: WP_005244433.1

26. Glyceraldehyde facilitated diffusion
   D-Glyceraldehyde [extracellular space] <=> D-Glyceraldehyde [cytosol]
   Genes: WP_187300246.1

27. Glycerol transport via channel
   Glycerol [cytosol] <=> Glycerol [extracellular space]
   Genes: WP_187300246.1

28. Glycine reversible transport via proton symport
   Glycine [extracellular space] + H+ [extracellular space] <=> Glycine [cytosol] + H+ [cytosol]
   Genes: WP_005251594.1 or WP_025432629.1

29. Guanosine transport in via proton symport
   Guanosine [extracellular space] + H+ [extracellular space] => Guanosine [cytosol] + H+ [cytosol]
   Genes: WP_005244607.1 or WP_143767469.1

30. Guanine reversible transport via proton symport
   Guanine [extracellular space] + H+ [extracellular space] => Guanine [cytosol] + H+ [cytosol]
   Genes: WP_005244137.1

31. H2O transport via diffusion
   H2O [extracellular space] <=> H2O [cytosol]
   Genes: WP_025432932.1 or WP_187300245.1 (can also be spontaneous)

32. H2St
   Hydrogen sulfide [extracellular space] <=> Hydrogen sulfide [cytosol]
   Genes: none (spontaneous)

33. Hypoxanthine reversible transport via proton symport
   H+ [extracellular space] + Hypoxanthine [extracellular space] => H+ [cytosol] + Hypoxanthine [cytosol]
   Genes: WP_005244137.1

34. Potassium reversible transport  via proton symport
   H+ [extracellular space] + Potassium [extracellular space] => H+ [cytosol] + Potassium [cytosol]
   Genes: WP_005240833.1 or WP_005244860.1 or WP_037180845.1

35. LYStiDF
   L-Lysine [extracellular space] <=> L-Lysine [cytosol]
   Genes: WP_025433611.1

36. Malate transport via proton symport (2 H)
   2 H+ [extracellular space] + L-Malate [extracellular space] => 2 H+ [cytosol] + L-Malate [cytosol]
   Genes: WP_005244433.1

37. Alpha ketoglutaratemalate transporter
   2-Oxoglutarate [cytosol] + L-Malate [extracellular space] <=> L-Malate [cytosol] + 2-Oxoglutarate [extracellular space]
   Genes: WP_025433491.1

38. 2 oxoglutarate reversible transport via symport
   2-Oxoglutarate [extracellular space] + H+ [extracellular space] <=> 2-Oxoglutarate [cytosol] + H+ [cytosol]
   Genes: WP_005241413.1

39. Maltopentaose transport via ABC system
   ATP [cytosol] + H2O [cytosol] + Maltopentaose [extracellular space] => ADP [cytosol] + H+ [cytosol] + Maltopentaose [cytosol] + Phosphate [cytosol]
   Genes: WP_005248578.1 and WP_025432775.1

40. Maltotetraose transport via ABC system, EC 3.6.3
   ATP [cytosol] + H2O [cytosol] + Maltotetraose [extracellular space] => ADP [cytosol] + H+ [cytosol] + Maltotetraose [cytosol] + Phosphate [cytosol]
   Genes: WP_005248578.1 and WP_025432775.1

41. Sodium proton antiporter  HNA is 11
   Sodium [cytosol] + H+ [extracellular space] => H+ [cytosol] + Sodium [extracellular space]
   Genes: WP_005244010.1 or WP_005248762.1 or WP_005251756.1 or WP_005251757.1 or WP_005251758.1 or WP_005252564.1 or WP_005252822.1 or WP_025431580.1 or (WP_005251747.1 and WP_005251758.1) or (WP_005251754.1 and WP_005251758.1) or (WP_005251755.1 and WP_005251758.1) or (WP_005251756.1 and WP_005251758.1) or (WP_005251757.1 and WP_005251758.1) or (WP_005251747.1 and WP_005251754.1 and WP_005251758.1) or (WP_005251747.1 and WP_005251755.1 and WP_005251758.1) or (WP_005251747.1 and WP_005251756.1 and WP_005251758.1) or (WP_005251747.1 and WP_005251757.1 and WP_005251758.1) or (WP_005251754.1 and WP_005251755.1 and WP_005251758.1) or (WP_005251754.1 and WP_005251756.1 and WP_005251758.1) or (WP_005251754.1 and WP_005251757.1 and WP_005251758.1) or (WP_005251755.1 and WP_005251756.1 and WP_005251758.1) or (WP_005251755.1 and WP_005251757.1 and WP_005251758.1) or (WP_005251756.1 and WP_005251757.1 and WP_005251758.1) or (WP_005251747.1 and WP_005251754.1 and WP_005251755.1 and WP_005251758.1) or (WP_005251747.1 and WP_005251754.1 and WP_005251756.1 and WP_005251758.1) or (WP_005251747.1 and WP_005251754.1 and WP_005251757.1 and WP_005251758.1) or (WP_005251747.1 and WP_005251755.1 and WP_005251756.1 and WP_005251758.1) or (WP_005251747.1 and WP_005251755.1 and WP_005251757.1 and WP_005251758.1) or (WP_005251747.1 and WP_005251756.1 and WP_005251757.1 and WP_005251758.1) or (WP_005251754.1 and WP_005251755.1 and WP_005251756.1 and WP_005251758.1) or (WP_005251754.1 and WP_005251755.1 and WP_005251757.1 and WP_005251758.1) or (WP_005251754.1 and WP_005251756.1 and WP_005251757.1 and WP_005251758.1) or (WP_005251755.1 and WP_005251756.1 and WP_005251757.1 and WP_005251758.1) or (WP_005251747.1 and WP_005251754.1 and WP_005251755.1 and WP_005251756.1 and WP_005251758.1) or (WP_005251747.1 and WP_005251754.1 and WP_005251755.1 and WP_005251757.1 and WP_005251758.1) or (WP_005251747.1 and WP_005251754.1 and WP_005251756.1 and WP_005251757.1 and WP_005251758.1) or (WP_005251747.1 and WP_005251755.1 and WP_005251756.1 and WP_005251757.1 and WP_005251758.1) or (WP_005251754.1 and WP_005251755.1 and WP_005251756.1 and WP_005251757.1 and WP_005251758.1) or (WP_005251747.1 and WP_005251754.1 and WP_005251755.1 and WP_005251756.1 and WP_005251757.1 and WP_005251758.1)

42. Ammonia reversible transport
   Ammonium [extracellular space] <=> Ammonium [cytosol]
   Genes: WP_005240466.1 (can also be spontaneous)

43. NO transport (diffusion)
   Nitric oxide [extracellular space] <=> Nitric oxide [cytosol]

44. O2 transport  diffusion
   O2 [extracellular space] <=> O2 [cytosol]
   Genes: none (spontaneous)

45. Ornithine transport via diffusion
   Ornithine [extracellular space] <=> Ornithine [cytosol]
   Genes: WP_025433611.1

46. Phosphate reversible transport via symport
   H+ [extracellular space] + Phosphate [extracellular space] <=> H+ [cytosol] + Phosphate [cytosol]
   Genes: WP_005250457.1 or WP_025433491.1

47. Pantothenate reversible transport via proton symport
   H+ [extracellular space] + (R)-Pantothenate [extracellular space] <=> H+ [cytosol] + (R)-Pantothenate [cytosol]
   Genes: WP_005243991.1

48. Pantothenate sodium symporter
   Sodium [extracellular space] + (R)-Pantothenate [extracellular space] <=> Sodium [cytosol] + (R)-Pantothenate [cytosol]
   Genes: WP_005244618.1

49. L proline reversible transport via proton symport
   H+ [extracellular space] + L-Proline [extracellular space] <=> H+ [cytosol] + L-Proline [cytosol]
   Genes: WP_005244437.1 or WP_005244618.1 or WP_005261289.1 or WP_025432629.1

50. Na+/Proline-L symporter
   Sodium [extracellular space] + L-Proline [extracellular space] => Sodium [cytosol] + L-Proline [cytosol]
   Genes: WP_005244618.1

51. Spermidine transport out via proton antiport
   Spermidine [cytosol] + H+ [extracellular space] => H+ [cytosol] + Spermidine [extracellular space]
   Genes: WP_001297013.1

52. Urea transport via facilitate diffusion
   Urea [extracellular space] <=> Urea [cytosol]
   Genes: WP_187300246.1

53. Uridine transport in via proton symport
   H+ [extracellular space] + Uridine [extracellular space] => H+ [cytosol] + Uridine [cytosol]
   Genes: WP_143767469.1

54. Xanthosine transport in via proton symport
   H+ [extracellular space] + Xanthosine [extracellular space] <=> H+ [cytosol] + Xanthosine [cytosol]
   Genes: WP_005244607.1

55. Citrate transport via succinate antiport
   Succinate [cytosol] + Citrate [extracellular space] => Citrate [cytosol] + Succinate [extracellular space]
   Genes: WP_005250457.1

56. Succinate transport via proton symport (2 H)
   2 H+ [extracellular space] + Succinate [extracellular space] => 2 H+ [cytosol] + Succinate [cytosol]
   Genes: WP_005244433.1

57. Succinate transport via proton symport
   H+ [extracellular space] + Succinate [extracellular space] <=> H+ [cytosol] + Succinate [cytosol]
   Genes: WP_005244413.1 or WP_005244433.1

Genes: WP_005246592.1, WP_005251210.1, WP_005251827.1, WP_025432990.1, WP_005245604.1, WP_005249307.1, WP_025433491.1, WP_005241413.1, WP_005250600.1, WP_005251594.1, WP_005240049.1, WP_025433612.1, WP_025433611.1, WP_005244433.1, WP_037182701.1, WP_025431781.1, WP_025431623.1, WP_005250457.1, WP_005244607.1, WP_143767469.1, WP_005242938.1, WP_005242941.1, WP_005248814.1, WP_025431785.1, WP_187300246.1, WP_025432629.1, WP_005244137.1, WP_025432932.1, WP_187300245.1, WP_005240833.1, WP_005244860.1, WP_037180845.1, WP_005248578.1, WP_025432775.1, WP_005244010.1, WP_005248762.1, WP_005251756.1, WP_005251757.1, WP_005251758.1, WP_005252564.1, WP_005252822.1, WP_025431580.1, WP_005251747.1, WP_005251754.1, WP_005251755.1, WP_005240466.1, WP_005243991.1, WP_005244618.1, WP_005244437.1, WP_005261289.1, WP_001297013.1, WP_005244413.1

Subsystem: Transport, extracellular